One subsystem of model_modified (SysBioChalmers/EnzymeConstrained_humanModels), a genome-scale metabolic model of Homo sapiens: 11 reactions and 31 genes.

1. HMR_4429, EC 2.1.1.8
   histamine + SAM -> H+ + N-methylhistamine + SAH  (cytosol)
   Genes: HNMT

2. HMR_4430, EC 1.4.3.4
   H2O + N-methylhistamine + O2 -> H+ + H2O2 + methylimidazole-acetaldehyde + NH3  (cytosol)
   Genes: AOC1 or AOC3 or AOC2

3. HMR_4431, EC 1.2.1.5
   H2O + methylimidazole-acetaldehyde + NAD+ -> 2 H+ + methylimidazoleacetic acid + NADH  (cytosol)
   Genes: ALDH3B1 or ALDH1A3

4. HMR_5337, EC 2.5.1.-
   GSH + urocanate <-> S-[2-carboxy-1-(1H-imidazol-4-yl)ethyl]glutathione  (cytosol)
   Genes: COX10 or ARID4B or DHDDS or UBIAD1 or TYW2
   Evidence: PMID 11669511

5. HMR_5336, EC 3.5.1.-
   2 H+ + H2O + S-[2-carboxy-1-(1H-imidazol-4-yl)ethyl]glutathione <-> glutamate + glycine + S-[2-carboxy-1-(1H-imidazol-4-yl)ethyl]-L-cysteine  (cytosol)
   Genes: SIRT2 or SIRT6 or ACER3 or SIRT1 or SIRT5 or OARD1 or ACY3 or MACROD1 or NAAA or SIRT3 or NTAQ1 or NTAN1 or MACROD2 or SIRT7

6. HMR_5338, EC 2.3.1.199
   acetyl-CoA + S-[2-carboxy-1-(1H-imidazol-4-yl)ethyl]-L-cysteine -> CoA + H+ + N-acetyl-S-[2-carboxy-1-(1H-imidazol-4-yl)ethyl]-L-cysteine  (cytosol)
   Genes: ELOVL5 or ELOVL1 or ELOVL6
   Evidence: PMID 8898873, 11669511

7. HMR_5339, EC 3.5.1.-
   H2O + N-acetyl-S-[2-carboxy-1-(1H-imidazol-4-yl)ethyl]-L-cysteine <-> acetate + S-[2-carboxy-1-(1H-imidazol-4-yl)ethyl]-L-cysteine  (cytosol)
   Genes: SIRT2 or SIRT6 or ACER3 or SIRT1 or SIRT5 or OARD1 or ACY3 or MACROD1 or NAAA or SIRT3 or NTAQ1 or NTAN1 or MACROD2 or SIRT7
   Evidence: PMID 11669511, 8898873

8. HMR_5340, EC 3.5.1.-
   H2O + S-[2-carboxy-1-(1H-imidazol-4-yl)ethyl]-L-cysteine -> NH4+ + S-[2-carboxy-1-(1H-imidazol-4-yl)ethyl]-3-thiolactate  (cytosol)
   Genes: SIRT2 or SIRT6 or ACER3 or SIRT1 or SIRT5 or OARD1 or ACY3 or MACROD1 or NAAA or SIRT3 or NTAQ1 or NTAN1 or MACROD2 or SIRT7
   Evidence: PMID 11669511

9. HMR_8783, EC 1.4.3.6, 1.4.3.21, 1.4.3.22
   H2O + histamine + O2 -> H+ + H2O2 + imidazole-4-acetaldehyde + NH3  (cytosol)
   Genes: AOC1 or AOC3 or AOC2

10. HMR_8784, EC 1.2.1.3
   H2O + imidazole-4-acetaldehyde + NAD+ -> 2 H+ + imidazole-4-acetate + NADH  (cytosol)
   Genes: ALDH3A2 or ALDH1B1 or ALDH9A1

11. HMR_8786, EC 1.2.1.4, 1.2.1.5
   H2O + imidazole-4-acetaldehyde + NAD+ -> 2 H+ + imidazole-4-acetate + NADH  (mitochondria)
   Genes: ALDH1B1

Subsystem: Histidine metabolism